Metabolic pathways - Propionibacterium freudenreichii subsp. shermanii CIRM-BIA1 (part 3 of 5)
KEGG pathway pfr01100
Organism: Propionibacterium freudenreichii subsp. shermanii CIRM-BIA1 (Prokaryotes > Bacteria > Actinomycetota > Propionibacterium)
Genes are placed on KEGG's reference pathway by orthology. The organism may not use every step.

Menaquinone biosynthesis, chorismate (+ polyprenyl-PP) => menaquinol (module M00116, partly present):
Step 8: 1,4-Dihydroxy-2-naphthoate + all-trans-Polyprenyl diphosphate <=> Demethylmenaquinol. all-trans-Polyprenyl diphosphate + 1,4-Dihydroxy-2-naphthoate <=> Demethylmenaquinol + Diphosphate + CO2 (R10757, EC 2.5.1.74). Catalysed by 1,4-dihydroxy-2-naphthoate polyprenyltransferase: menA (PFREUD_05080).
Step 9: Demethylmenaquinol <=> Menaquinol. Demethylmenaquinol + S-Adenosyl-L-methionine <=> Menaquinol + S-Adenosyl-L-homocysteine (R09736, EC 2.1.1.163). Catalysed by demethylmenaquinone methyltransferase / 2-methoxy-6-polyprenyl-1,4-benzoquinol methylase: ubiE (PFREUD_05100).

Cobalamin biosynthesis, aerobic, uroporphyrinogen III => precorrin 2 => cobyrinate a,c-diamide (module M00925, partly present):
Step 1: Uroporphyrinogen III <=> Precorrin 2. Reaction R03194 (cobA, hemD), as in step 1 of module M00924.
Step 2: Precorrin 2 <=> Precorrin 3A. S-Adenosyl-L-methionine + Precorrin 2 <=> S-Adenosyl-L-homocysteine + Precorrin 3A + H+ (R03948, EC 2.1.1.130). Catalysed by precorrin-2/cobalt-factor-2 C20-methyltransferase: cbiL.
Step 3: Precorrin 3A <=> Precorrin 3B. Reaction R05217. No gene is listed for this step.
Step 4: Precorrin 3B <=> Precorrin 4. Reaction R05180. No gene is listed for this step.
Step 5: Precorrin 4 <=> Precorrin 5. S-Adenosyl-L-methionine + Precorrin 4 <=> S-Adenosyl-L-homocysteine + Precorrin 5 (R05181, EC 2.1.1.133). Catalysed by precorrin-4/cobalt-precorrin-4 C11-methyltransferase: cbiF.
Step 6: Precorrin 5 <=> Precorrin 6X. Reaction R05219. No gene is listed for this step.
Step 7: Precorrin 6X <=> Precorrin 6Y. Precorrin 6Y + NADP+ <=> Precorrin 6X + NADPH + H+ (R05150, EC 1.3.1.54). Catalysed by precorrin-6A/cobalt-precorrin-6A reductase: CbiJ.
Step 8: Precorrin 6Y <=> Precorrin 8X. 2 S-Adenosyl-L-methionine + Precorrin 6Y <=> 2 S-Adenosyl-L-homocysteine + Precorrin 8X + CO2 (R05149, EC 2.1.1.132). Catalysed by precorrin-6B C5,15-methyltransferase / cobalt-precorrin-6B C5,C15-methyltransferase: cbiT.
Step 9: Precorrin 8X <=> Hydrogenobyrinate (R05177, EC 5.4.99.61). Catalysed by precorrin-8X/cobalt-precorrin-8 methylmutase: cbiC.
Step 10: Hydrogenobyrinate <=> Hydrogenobyrinate a,c diamide. Hydrogenobyrinate + 2 L-Glutamine + 2 ATP + 2 H2O <=> Hydrogenobyrinate a,c diamide + 2 Orthophosphate + 2 L-Glutamate + 2 ADP (R05224, EC 6.3.5.9). Catalysed by cobyrinic acid a,c-diamide synthase: cbiA.
Step 11: Hydrogenobyrinate a,c diamide <=> Cob(II)yrinate a,c diamide. Reaction R05227. No gene is listed for this step.

Shikimate pathway, phosphoenolpyruvate + erythrose-4P => chorismate (module M00022, partly present):
Step 1: Phosphoenolpyruvate + D-Erythrose 4-phosphate <=> 2-Dehydro-3-deoxy-D-arabino-heptonate 7-phosphate. Phosphoenolpyruvate + D-Erythrose 4-phosphate + H2O <=> 2-Dehydro-3-deoxy-D-arabino-heptonate 7-phosphate + Orthophosphate (R01826, EC 2.5.1.54). Catalysed by 3-deoxy-7-phosphoheptulonate synthase: aroH (PFREUD_15720).
Step 2: 2-Dehydro-3-deoxy-D-arabino-heptonate 7-phosphate <=> 3-Dehydroquinate. 2-Dehydro-3-deoxy-D-arabino-heptonate 7-phosphate <=> 3-Dehydroquinate + Orthophosphate (R03083, EC 4.2.3.4). Catalysed by shikimate kinase / 3-dehydroquinate synthase: aroB (PFREUD_11520).
Step 3: 3-Dehydroquinate <=> 3-Dehydroshikimate. 3-Dehydroquinate <=> 3-Dehydroshikimate + H2O (R03084, EC 4.2.1.10). Catalysed by 3-dehydroquinate dehydratase I: aroD (PFREUD_20230).
Step 4: 3-Dehydroshikimate <=> Shikimate. Reaction R02413. No gene is listed for this step.
Step 5: Shikimate <=> Shikimate 3-phosphate. ATP + Shikimate <=> ADP + Shikimate 3-phosphate (R02412, EC 2.7.1.71). Catalysed by shikimate kinase / 3-dehydroquinate synthase: aroB.
Step 6: Shikimate 3-phosphate <=> 5-O-(1-Carboxyvinyl)-3-phosphoshikimate. Phosphoenolpyruvate + Shikimate 3-phosphate <=> Orthophosphate + 5-O-(1-Carboxyvinyl)-3-phosphoshikimate (R03460, EC 2.5.1.19). Catalysed by 3-phosphoshikimate 1-carboxyvinyltransferase: aroA (PFREUD_10180).
Step 7: 5-O-(1-Carboxyvinyl)-3-phosphoshikimate <=> Chorismate. 5-O-(1-Carboxyvinyl)-3-phosphoshikimate <=> Chorismate + Orthophosphate (R01714, EC 4.2.3.5). Catalysed by chorismate synthase: aroF (PFREUD_11530).

Tryptophan biosynthesis, chorismate => tryptophan (module M00023, partly present):
Step 1: Chorismate <=> Anthranilate. Chorismate + Ammonia <=> Anthranilate + Pyruvate + H2O (R00985, EC 4.1.3.27). Catalysed by anthranilate synthase component I: trpE (PFREUD_11910). Alternatively: Chorismate + L-Glutamine <=> Anthranilate + Pyruvate + L-Glutamate (R00986, EC 4.1.3.27). Catalysed by anthranilate synthase component I: trpE.
Step 2: Anthranilate <=> N-(5-Phospho-D-ribosyl)anthranilate. N-(5-Phospho-D-ribosyl)anthranilate + Diphosphate <=> Anthranilate + 5-Phospho-alpha-D-ribose 1-diphosphate (R01073, EC 2.4.2.18). Catalysed by anthranilate phosphoribosyltransferase: trpD (PFREUD_15830).
Step 3: N-(5-Phospho-D-ribosyl)anthranilate <=> 1-(2-Carboxyphenylamino)-1-deoxy-D-ribulose 5-phosphate (R03509, EC 5.3.1.24). Catalysed by phosphoribosyl isomerase A: hisA.
Step 4: 1-(2-Carboxyphenylamino)-1-deoxy-D-ribulose 5-phosphate <=> Indoleglycerol phosphate. 1-(2-Carboxyphenylamino)-1-deoxy-D-ribulose 5-phosphate <=> Indoleglycerol phosphate + CO2 + H2O (R03508, EC 4.1.1.48). Catalysed by indole-3-glycerol phosphate synthase: trpC (PFREUD_11900).
Step 5: Indoleglycerol phosphate <=> L-Tryptophan. L-Serine + Indoleglycerol phosphate <=> L-Tryptophan + D-Glyceraldehyde 3-phosphate + H2O (R02722, EC 4.2.1.20). Catalysed by tryptophan synthase alpha chain: trpA (PFREUD_11880); tryptophan synthase beta chain: trpB (PFREUD_11890); tryptophan synthase beta chain: trpB2 (PFREUD_14220).

Thiamine biosynthesis, prokaryotes, AIR (+ DXP/glycine) => TMP/TPP (module M00895, partly present):
Step 1: Sulfur-carrier protein <=> Adenylyl-[sulfur-carrier protein]. Reaction R07459. No gene is listed for this step.
Step 2: Adenylyl-[sulfur-carrier protein] <=> Thiocarboxy-[sulfur-carrier protein]. Reaction R07461. No gene is listed for this step.
Step 3: New starting compound: Glycine <=> Iminoglycine. Glycine + Oxygen <=> Iminoglycine + Hydrogen peroxide (R07463, EC 1.4.3.19). Catalysed by glycine oxidase: dadA1 (PFREUD_16570).
Step 4: 1-Deoxy-D-xylulose 5-phosphate + Iminoglycine + Thiocarboxy-[sulfur-carrier protein] <=> 2-[(2R,5Z)-2-Carboxy-4-methylthiazol-5(2H)-ylidene]ethyl phosphate. 1-Deoxy-D-xylulose 5-phosphate + Iminoglycine + Thiocarboxy-[sulfur-carrier protein] <=> 2-[(2R,5Z)-2-Carboxy-4-methylthiazol-5(2H)-ylidene]ethyl phosphate + Sulfur-carrier protein + 2 H2O (R10247, EC 2.8.1.10). Catalysed by thiazole synthase: thiG (PFREUD_16550).
Step 5: 2-[(2R,5Z)-2-Carboxy-4-methylthiazol-5(2H)-ylidene]ethyl phosphate <=> 2-(2-Carboxy-4-methylthiazol-5-yl)ethyl phosphate. Reaction R09977. No gene is listed for this step.
Step 6: New starting compound: Aminoimidazole ribotide <=> 4-Amino-2-methyl-5-(phosphooxymethyl)pyrimidine. Aminoimidazole ribotide + S-Adenosyl-L-methionine <=> 4-Amino-2-methyl-5-(phosphooxymethyl)pyrimidine + 5'-Deoxyadenosine + L-Methionine + Formate + CO (R03472, EC 4.1.99.17). Catalysed by phosphomethylpyrimidine synthase: thiC (PFREUD_20900).
Step 7: 4-Amino-2-methyl-5-(phosphooxymethyl)pyrimidine <=> 4-Amino-5-hydroxymethyl-2-methylpyrimidine diphosphate. Reaction R04509 (thiD1), as in step 3 of module M00899.
Step 8: 4-Amino-5-hydroxymethyl-2-methylpyrimidine diphosphate + 2-(2-Carboxy-4-methylthiazol-5-yl)ethyl phosphate <=> Thiamin monophosphate. 4-Amino-5-hydroxymethyl-2-methylpyrimidine diphosphate + 2-(2-Carboxy-4-methylthiazol-5-yl)ethyl phosphate <=> Thiamin monophosphate + Diphosphate + CO2 (R10712, EC 2.5.1.3). Catalysed by thiamine-phosphate pyrophosphorylase: thiE1, thiE2.
Step 9: Thiamin monophosphate <=> Thiamin diphosphate. ATP + Thiamin monophosphate <=> ADP + Thiamin diphosphate (R00617, EC 2.7.4.16). Catalysed by thiamine-monophosphate kinase: thiL (PFREUD_13220).

Pyrimidine deoxyribonucleotide biosynthesis, UDP => dTTP (module M00938, partly present):
Step 1: UDP <=> dUDP. Reaction R02018 (nrdJ), as in step 7 of module M00053.
Step 2: dUDP <=> dUTP. Reaction R02331 (ndk), as in step 8 of module M00053.
Step 3: dUTP <=> dUMP. Reaction R02100. No gene is listed for this step.
Step 4: dUMP <=> dTMP. dUMP + 5,10-Methylenetetrahydrofolate <=> Dihydrofolate + dTMP (R02101, EC 2.1.1.45). Catalysed by thymidylate synthase: thyA (PFREUD_07610).
Step 5: dTMP <=> dTDP. ATP + dTMP <=> ADP + dTDP (R02094, EC 2.7.4.9). Catalysed by dTMP kinase: tmk (PFREUD_20540).
Step 6: dTDP <=> dTTP. ATP + dTDP <=> ADP + dTTP (R02093, EC 2.7.4.6). Catalysed by nucleoside-diphosphate kinase: ndk.

Fatty acid biosynthesis, initiation (module M00082, partly present):
Step 1: Acetyl-CoA <=> Malonyl-CoA. ATP + Acetyl-CoA + HCO3- <=> ADP + Orthophosphate + Malonyl-CoA (R00742, EC 6.4.1.2). Catalysed by acetyl-CoA/propionyl-CoA/long-chain acyl-CoA carboxylase, biotin carboxylase, biotin carboxyl carrier protein: accA (PFREUD_07100).
Step 2: Malonyl-CoA <=> Malonyl-[acyl-carrier protein]. Malonyl-CoA + Acyl-carrier protein <=> CoA + Malonyl-[acyl-carrier protein] (R01626, EC 2.3.1.39). Catalysed by [acyl-carrier-protein] S-malonyltransferase: pf3004 (PFREUD_09440).
Step 3: From the substrate of step 1: Acetyl-CoA <=> Acetyl-[acyl-carrier protein]. Reaction R01624. No gene is listed for this step.
Step 4: Acetyl-[acyl-carrier protein] + Malonyl-[acyl-carrier protein] <=> Acetoacetyl-[acp]. Acetyl-[acyl-carrier protein] + Malonyl-[acyl-carrier protein] <=> Acetoacetyl-[acp] + CO2 + Acyl-carrier protein (R04355, EC 2.3.1.179). Catalysed by 3-oxoacyl-[acyl-carrier-protein] synthase II: fabF_(fabB) (PFREUD_09410).
  Alternative to steps 3-4: Acetyl-CoA + Malonyl-[acyl-carrier protein] <=> Acetoacetyl-[acp]. Acetyl-CoA + Malonyl-[acyl-carrier protein] <=> Acetoacetyl-[acp] + CoA + CO2 (R10707, EC 2.3.1.180). Catalysed by 3-oxoacyl-[acyl-carrier-protein] synthase III: fabH (PFREUD_09430).

Galactofuranan biosynthesis, decaprenyl phosphate + UDP-GlcNAc (+ dTDP-Rha/UDP-Galf) => GL-5 (module M00888, partly present):
Step 1: Decaprenol phosphate + UDP-N-acetyl-D-glucosamine <=> GlcNAc-pyrophosphoryldecaprenol. UDP-N-acetyl-D-glucosamine + Decaprenol phosphate <=> UMP + GlcNAc-pyrophosphoryldecaprenol (R12075, EC 2.7.8.35). Catalysed by UDP-GlcNAc:undecaprenyl-phosphate/decaprenyl-phosphate GlcNAc-1-phosphate transferase: tagO (PFREUD_10390).
Step 2: GlcNAc-pyrophosphoryldecaprenol + dTDP-L-rhamnose <=> Rhamnosyl-N-acetyl-glucosaminyl-decaprenyl diphosphate. Reaction R12077. No gene is listed for this step.
Step 3: Rhamnosyl-N-acetyl-glucosaminyl-decaprenyl diphosphate + UDP-alpha-D-galactofuranose <=> Glycolipid 3. UDP-alpha-D-galactofuranose + Rhamnosyl-N-acetyl-glucosaminyl-decaprenyl diphosphate <=> UDP + Glycolipid 3 (R12078, EC 2.4.1.287). Catalysed by rhamnopyranosyl-N-acetylglucosaminyl-diphospho-decaprenol beta-1,3/1,4-galactofuranosyltransferase: gtfD (PFREUD_00630).
Step 4: Glycolipid 3 <=> Glycolipid 4. UDP-alpha-D-galactofuranose + Glycolipid 3 <=> UDP + Glycolipid 4 (R12079, EC 2.4.1.287). Catalysed by rhamnopyranosyl-N-acetylglucosaminyl-diphospho-decaprenol beta-1,3/1,4-galactofuranosyltransferase: gtfD.
Step 5: Glycolipid 4 <=> Glycolipid 5. UDP-alpha-D-galactofuranose + Glycolipid 4 <=> UDP + Glycolipid 5 (R12080, EC 2.4.1.288). Catalysed by galactofuranosylgalactofuranosylrhamnosyl-N-acetylglucosaminyl-diphospho-decaprenol beta-1,5/1,6-galactofuranosyltransferase: gtfA (PFREUD_00580).

C10-C20 isoprenoid biosynthesis, bacteria (module M00364, partly present):
Step 1: Dimethylallyl diphosphate + Isopentenyl diphosphate <=> Geranyl diphosphate. Dimethylallyl diphosphate + Isopentenyl diphosphate <=> Diphosphate + Geranyl diphosphate (R01658, EC 2.5.1.1). Catalysed by geranylgeranyl diphosphate synthase, type I: PFREUD_15680.
Step 2: Geranyl diphosphate + Isopentenyl diphosphate <=> trans,trans-Farnesyl diphosphate. Geranyl diphosphate + Isopentenyl diphosphate <=> Diphosphate + trans,trans-Farnesyl diphosphate (R02003, EC 2.5.1.10). Catalysed by geranylgeranyl diphosphate synthase, type I: PFREUD_15680.
Step 3: trans,trans-Farnesyl diphosphate + Isopentenyl diphosphate <=> Geranylgeranyl diphosphate. trans,trans-Farnesyl diphosphate + Isopentenyl diphosphate <=> Diphosphate + Geranylgeranyl diphosphate (R02061, EC 2.5.1.29). Catalysed by geranylgeranyl diphosphate synthase, type I: PFREUD_15680.

Propanoyl-CoA metabolism, propanoyl-CoA => succinyl-CoA (module M00741, partly present):
Step 1: Propanoyl-CoA <=> (S)-Methylmalonyl-CoA. ATP + Propanoyl-CoA + HCO3- <=> ADP + Orthophosphate + (S)-Methylmalonyl-CoA (R01859, EC 6.4.1.3). Catalysed by acetyl-CoA/propionyl-CoA/long-chain acyl-CoA carboxylase, biotin carboxylase, biotin carboxyl carrier protein: accA; propionyl-CoA/long-chain acyl-CoA carboxylase carboxyl transferase subunit: pccB (PFREUD_07170).
Step 2: (S)-Methylmalonyl-CoA <=> (R)-Methylmalonyl-CoA. (R)-Methylmalonyl-CoA <=> (S)-Methylmalonyl-CoA (R02765, EC 5.1.99.1). Catalysed by methylmalonyl-CoA/ethylmalonyl-CoA epimerase: PFREUD_10590.
Step 3: (R)-Methylmalonyl-CoA <=> Succinyl-CoA (R00833, EC 5.4.99.2). Catalysed by methylmalonyl-CoA mutase: mutB (PFREUD_07650), mutA (PFREUD_07660).

Assimilatory sulfate reduction, sulfate => H2S (module M00176, partly present):
Step 1: Sulfate <=> Adenylyl sulfate. ATP + Sulfate <=> Diphosphate + Adenylyl sulfate (R00529, EC 2.7.7.4). Catalysed by sulfate adenylyltransferase subunit 1: cysN (PFREUD_21650); sulfate adenylyltransferase subunit 2: mmcV_cysD (PFREUD_21640).
Step 2: Adenylyl sulfate <=> 3'-Phosphoadenylyl sulfate. Reaction R00509. No gene is listed for this step.
Step 3: 3'-Phosphoadenylyl sulfate <=> Sulfite. Thioredoxin + 3'-Phosphoadenylyl sulfate <=> Thioredoxin disulfide + Sulfite + Adenosine 3',5'-bisphosphate (R02021, EC 1.8.4.8). Catalysed by phosphoadenosine phosphosulfate reductase: cysH (PFREUD_21630).
Step 4: Sulfite <=> Hydrogen sulfide. Hydrogen sulfide + 6 Oxidized ferredoxin + 3 H2O <=> Sulfite + 6 Reduced ferredoxin + 6 H+ (R00859, EC 1.8.7.1). Catalysed by sulfite reductase (ferredoxin): nirA2_sir2 (PFREUD_21620).

Isoleucine biosynthesis, pyruvate => 2-oxobutanoate (module M00535, partly present):
Step 1: Pyruvate <=> (R)-2-Methylmalate. Reaction R07399. No gene is listed for this step.
Step 2: (R)-2-Methylmalate <=> 2-Methylmaleate. (R)-2-Methylmalate <=> 2-Methylmaleate + H2O (R03896, EC 4.2.1.35). Catalysed by 3-isopropylmalate/(R)-2-methylmalate dehydratase large subunit: leuC; 3-isopropylmalate/(R)-2-methylmalate dehydratase small subunit: leuD.
Step 3: 2-Methylmaleate <=> D-erythro-3-Methylmalate. 2-Methylmaleate + H2O <=> D-erythro-3-Methylmalate (R03898, EC 4.2.1.35). Catalysed by 3-isopropylmalate/(R)-2-methylmalate dehydratase large subunit: leuC; 3-isopropylmalate/(R)-2-methylmalate dehydratase small subunit: leuD.
Step 4: D-erythro-3-Methylmalate <=> 2-Oxobutanoate. 2-Oxobutanoate + CO2 + NADH + H+ <=> D-erythro-3-Methylmalate + NAD+ (R00994, EC 1.1.1.85). Catalysed by 3-isopropylmalate dehydrogenase: leuB.

Trehalose biosynthesis, D-glucose-1P => trehalose (module M00565, partly present):
Step 1: D-Glucose 1-phosphate <=> ADP-glucose. ATP + D-Glucose 1-phosphate <=> Diphosphate + ADP-glucose (R00948, EC 2.7.7.27). Catalysed by glucose-1-phosphate adenylyltransferase: glgC (PFREUD_16180).
Step 2: ADP-glucose <=> Amylose. Reaction R02421. No gene is listed for this step.
Step 3: Amylose <=> Starch (R02110, EC 2.4.1.18). Catalysed by 1,4-alpha-glucan branching enzyme: glgB (PFREUD_10630).
Step 4: Starch <=> Maltodextrin. Starch + n H2O <=> (n+1) Maltodextrin (R11261, EC 3.2.1.68). Catalysed by isoamylase: glgX (PFREUD_22680).
Step 5: Maltodextrin <=> 1-alpha-D-[(1->4)-alpha-D-Glucosyl](n-1)-alpha-D-glucopyranoside. Reaction R01824. No gene is listed for this step.
Step 6: 1-alpha-D-[(1->4)-alpha-D-Glucosyl](n-1)-alpha-D-glucopyranoside <=> alpha,alpha-Trehalose. Reaction R11256. No gene is listed for this step.

Sulfoquinovosyldiacylglycerol (SQDG) biosynthesis, glucose-1P => SQDG (module M01048, partly present):
Step 1: D-Glucose 1-phosphate <=> UDP-glucose. Reaction R00289 (ugpA), as in step 3 of module M00549.
Step 2: UDP-glucose <=> UDP-6-sulfoquinovose. UDP-glucose + Sulfite <=> UDP-6-sulfoquinovose + H2O (R05775, EC 3.13.1.1). Catalysed by UDP-sulfoquinovose synthase: sqdB (PFREUD_00050).
Step 3: UDP-6-sulfoquinovose + 1,2-Diacyl-sn-glycerol <=> Sulfoquinovosyldiacylglycerol. UDP-6-sulfoquinovose + 1,2-Diacyl-sn-glycerol <=> Sulfoquinovosyldiacylglycerol + UDP (R06867). Catalysed by sulfoquinovosyltransferase: SqdX (PFREUD_00040).

Methionine degradation (module M00035, partly present):
Step 1: L-Methionine <=> S-Adenosyl-L-methionine. Orthophosphate + Diphosphate + S-Adenosyl-L-methionine <=> ATP + L-Methionine + H2O (R00177, EC 2.5.1.6). Catalysed by S-adenosylmethionine synthetase: metK (PFREUD_11410).
Step 2: S-Adenosyl-L-methionine <=> S-Adenosyl-L-homocysteine. S-Adenosyl-L-methionine + DNA cytosine <=> S-Adenosyl-L-homocysteine + 5-Methylcytosine in DNA (R04858, EC 2.1.1.37). Catalysed by DNA (cytosine-5)-methyltransferase 1: dcm (PFREUD_02770).
Step 3: S-Adenosyl-L-homocysteine <=> L-Homocysteine. Reaction R00192. No gene is listed for this step.
Step 4: L-Serine + L-Homocysteine <=> L-Cystathionine. Reaction R01290. No gene is listed for this step.

GABA biosynthesis, eukaryotes, putrescine => GABA (module M00135, partly present):
Step 1: Putrescine <=> N-Acetylputrescine. Reaction R01156. No gene is listed for this step.
Step 2: N-Acetylputrescine <=> N4-Acetylaminobutanal. N-Acetylputrescine + H2O + Oxygen <=> N4-Acetylaminobutanal + Ammonia + Hydrogen peroxide (R04025, EC 1.4.3.4). Catalysed by monoamine oxidase: mao (PFREUD_20440).
Step 3: N4-Acetylaminobutanal <=> 4-Acetamidobutanoate. N4-Acetylaminobutanal + NAD+ + H2O <=> 4-Acetamidobutanoate + NADH + H+ (R05050, EC 1.2.1.3). Catalysed by aldehyde dehydrogenase (NAD+): aldB (PFREUD_19300).
Step 4: 4-Acetamidobutanoate <=> 4-Aminobutanoate. Reaction R01987. No gene is listed for this step.

GDP-Man biosynthesis, Fru-6P => GDP-Man (module M01000, partly present):
Step 1: D-Fructose 6-phosphate <=> D-Mannose 6-phosphate. D-Mannose 6-phosphate <=> D-Fructose 6-phosphate (R00772, EC 5.3.1.8). Catalysed by mannose-6-phosphate isomerase: manA (PFREUD_18490).
Step 2: D-Mannose 6-phosphate <=> D-Mannose 1-phosphate. Reaction R01818. No gene is listed for this step.
Step 3: D-Mannose 1-phosphate <=> GDP-mannose. GTP + D-Mannose 1-phosphate <=> Diphosphate + GDP-mannose (R00885, EC 2.7.7.13). Catalysed by mannose-1-phosphate guanylyltransferase: manC (PFREUD_07330).

Further reactions:
  Acetoacetyl-[acp] <=> (3R)-3-Hydroxybutanoyl-[acyl-carrier protein]. (3R)-3-Hydroxybutanoyl-[acyl-carrier protein] + NADP+ <=> Acetoacetyl-[acp] + NADPH + H+ (R04533, EC 1.1.1.100). Catalysed by 3-oxoacyl-[acyl-carrier protein] reductase: fabG (PFREUD_14870), PFREUD_14880.
  Butyryl-[acp] + Malonyl-[acyl-carrier protein] <=> 3-Oxohexanoyl-[acp]. Butyryl-[acp] + Malonyl-[acyl-carrier protein] <=> 3-Oxohexanoyl-[acp] + CO2 + Acyl-carrier protein (R04952, EC 2.3.1.179). Catalysed by 3-oxoacyl-[acyl-carrier-protein] synthase II: fabF_(fabB).
  3-Oxohexanoyl-[acp] <=> (3R)-3-Hydroxyhexanoyl-[acyl-carrier protein]. (3R)-3-Hydroxyhexanoyl-[acyl-carrier protein] + NADP+ <=> 3-Oxohexanoyl-[acp] + NADPH + H+ (R04953, EC 1.1.1.100). Catalysed by 3-oxoacyl-[acyl-carrier protein] reductase: fabG, PFREUD_14880.
  Hexanoyl-[acp] + Malonyl-[acyl-carrier protein] <=> 3-Oxooctanoyl-[acp]. Hexanoyl-[acp] + Malonyl-[acyl-carrier protein] <=> 3-Oxooctanoyl-[acp] + CO2 + Acyl-carrier protein (R04957, EC 2.3.1.179). Catalysed by 3-oxoacyl-[acyl-carrier-protein] synthase II: fabF_(fabB).
  3-Oxooctanoyl-[acp] <=> (3R)-3-Hydroxyoctanoyl-[acyl-carrier protein]. (3R)-3-Hydroxyoctanoyl-[acyl-carrier protein] + NADP+ <=> 3-Oxooctanoyl-[acp] + NADPH + H+ (R04536, EC 1.1.1.100). Catalysed by 3-oxoacyl-[acyl-carrier protein] reductase: fabG, PFREUD_14880.
  Octanoyl-[acp] + Malonyl-[acyl-carrier protein] <=> 3-Oxodecanoyl-[acp]. Octanoyl-[acp] + Malonyl-[acyl-carrier protein] <=> 3-Oxodecanoyl-[acp] + CO2 + Acyl-carrier protein (R04960, EC 2.3.1.179). Catalysed by 3-oxoacyl-[acyl-carrier-protein] synthase II: fabF_(fabB).
  3-Oxodecanoyl-[acp] <=> (3R)-3-Hydroxydecanoyl-[acyl-carrier protein]. (3R)-3-Hydroxydecanoyl-[acyl-carrier protein] + NADP+ <=> 3-Oxodecanoyl-[acp] + NADPH (R04534, EC 1.1.1.100). Catalysed by 3-oxoacyl-[acyl-carrier protein] reductase: fabG, PFREUD_14880.
  Decanoyl-[acp] + Malonyl-[acyl-carrier protein] <=> 3-Oxododecanoyl-[acp]. Decanoyl-[acp] + Malonyl-[acyl-carrier protein] <=> 3-Oxododecanoyl-[acp] + CO2 + Acyl-carrier protein (R04963, EC 2.3.1.179). Catalysed by 3-oxoacyl-[acyl-carrier-protein] synthase II: fabF_(fabB).
  3-Oxododecanoyl-[acp] <=> (3R)-3-Hydroxydodecanoyl-[acyl-carrier protein]. (3R)-3-Hydroxydodecanoyl-[acyl-carrier protein] + NADP+ <=> 3-Oxododecanoyl-[acp] + NADPH + H+ (R04964, EC 1.1.1.100). Catalysed by 3-oxoacyl-[acyl-carrier protein] reductase: fabG, PFREUD_14880.
  Dodecanoyl-[acyl-carrier protein] + Malonyl-[acyl-carrier protein] <=> 3-Oxotetradecanoyl-[acp]. Dodecanoyl-[acyl-carrier protein] + Malonyl-[acyl-carrier protein] <=> 3-Oxotetradecanoyl-[acp] + CO2 + Acyl-carrier protein (R04726, EC 2.3.1.179). Catalysed by 3-oxoacyl-[acyl-carrier-protein] synthase II: fabF_(fabB).
  3-Oxotetradecanoyl-[acp] <=> (3R)-3-Hydroxytetradecanoyl-[acyl-carrier protein]. (3R)-3-Hydroxytetradecanoyl-[acyl-carrier protein] + NADP+ <=> 3-Oxotetradecanoyl-[acp] + NADPH + H+ (R04566, EC 1.1.1.100). Catalysed by 3-oxoacyl-[acyl-carrier protein] reductase: fabG, PFREUD_14880.
  Tetradecanoyl-[acp] + Malonyl-[acyl-carrier protein] <=> 3-Oxohexadecanoyl-[acp]. Tetradecanoyl-[acp] + Malonyl-[acyl-carrier protein] <=> 3-Oxohexadecanoyl-[acp] + CO2 + Acyl-carrier protein (R04968, EC 2.3.1.179). Catalysed by 3-oxoacyl-[acyl-carrier-protein] synthase II: fabF_(fabB).
  3-Oxohexadecanoyl-[acp] <=> (3R)-3-Hydroxypalmitoyl-[acyl-carrier protein]. (3R)-3-Hydroxypalmitoyl-[acyl-carrier protein] + NADP+ <=> 3-Oxohexadecanoyl-[acp] + NADPH + H+ (R04543, EC 1.1.1.100). Catalysed by 3-oxoacyl-[acyl-carrier protein] reductase: fabG, PFREUD_14880.
  3-Oxohexanoyl-CoA <=> Butanoyl-CoA + Acetyl-CoA. Acetyl-CoA + Butanoyl-CoA <=> CoA + 3-Oxohexanoyl-CoA (R01177, EC 2.3.1.9). Catalysed by acetyl-CoA C-acetyltransferase: mmgA (PFREUD_02820).
  Acetoacetyl-CoA <=> Acetyl-CoA. 2 Acetyl-CoA <=> CoA + Acetoacetyl-CoA (R00238, EC 2.3.1.9). Catalysed by acetyl-CoA C-acetyltransferase: mmgA.
  Long-chain trans-2-enoyl-[acyl-carrier protein] => Long-chain acyl-[acyl-carrier protein]. Long-chain acyl-[acyl-carrier protein] + NAD+ <=> Long-chain trans-2-enoyl-[acyl-carrier protein] + NADH + H+ (R13261, EC 1.3.1.118). Catalysed by meromycolic acid enoyl-[acyl-carrier protein] reductase: inhA (PFREUD_14860).
  Very-long-chain trans-2-enoyl-[acyl-carrier protein] => Very-long-chain acyl-[acyl-carrier protein]. Very-long-chain acyl-[acyl-carrier protein] + NAD+ <=> Very-long-chain trans-2-enoyl-[acyl-carrier protein] + NADH + H+ (R13265, EC 1.3.1.118). Catalysed by meromycolic acid enoyl-[acyl-carrier protein] reductase: inhA.
  Ultra-long-chain mono-unsaturated trans-2-enoyl-[acyl-carrier protein] <=> Ultra-long-chain mono-unsaturated acyl-[acyl-carrier protein]. Ultra-long-chain mono-unsaturated acyl-[acyl-carrier protein] + NAD+ <=> Ultra-long-chain mono-unsaturated trans-2-enoyl-[acyl-carrier protein] + NADH + H+ (R13269, EC 1.3.1.118). Catalysed by meromycolic acid enoyl-[acyl-carrier protein] reductase: inhA.
  Ultra-long-chain di-unsaturated trans-2-enoyl-[acyl-carrier protein] <=> Ultra-long-chain di-unsaturated acyl-[acyl-carrier protein]. Ultra-long-chain di-unsaturated acyl-[acyl-carrier protein] + NAD+ <=> Ultra-long-chain di-unsaturated trans-2-enoyl-[acyl-carrier protein] + NADH + H+ (R13273, EC 1.3.1.118). Catalysed by meromycolic acid enoyl-[acyl-carrier protein] reductase: inhA.
  Propanal <=> Propanoyl-CoA. Propanal + NAD+ + CoA <=> Propanoyl-CoA + NADH + H+ (R09097, EC 1.2.1.87). Catalysed by propionaldehyde dehydrogenase: pduP (PFREUD_09130).
  Pyruvate <=> Phosphoenolpyruvate. ATP + Pyruvate + Orthophosphate <=> AMP + Phosphoenolpyruvate + Diphosphate (R00206, EC 2.7.9.1). Catalysed by pyruvate, orthophosphate dikinase: ppdk (PFREUD_03230).
  (2S)-Ethylmalonyl-CoA <=> (2R)-Ethylmalonyl-CoA (R09979, EC 5.1.99.1). Catalysed by methylmalonyl-CoA/ethylmalonyl-CoA epimerase: PFREUD_10590.
  2-Oxoglutarate <=> L-Glutamate. L-Glutamate + NADP+ + H2O <=> 2-Oxoglutarate + Ammonia + NADPH + H+ (R00248, EC 1.4.1.13, 1.4.1.4). Catalysed by glutamate dehydrogenase (NADP+): gdh (PFREUD_17610); glutamate synthase (NADPH) large chain: gltB (PFREUD_11860); glutamate synthase (NADPH) small chain: gltD (PFREUD_11850).
  D-Erythrose 4-phosphate + Glycerone phosphate <=> Sedoheptulose 1,7-bisphosphate. Sedoheptulose 1,7-bisphosphate <=> Glycerone phosphate + D-Erythrose 4-phosphate (R01829, EC 4.1.2.13). Catalysed by fructose-bisphosphate aldolase, class I: fba2; fructose-bisphosphate aldolase, class II: fba1.
  5'-Methylthioadenosine <=> S-Methyl-5-thio-D-ribose 1-phosphate. 5'-Methylthioadenosine + Orthophosphate <=> Adenine + S-Methyl-5-thio-D-ribose 1-phosphate (R01402, EC 2.4.2.28). Catalysed by purine-nucleoside/S-methyl-5'-thioadenosine phosphorylase / adenosine deaminase: PFREUD_15460.
  4-Methylthio-2-oxobutanoic acid <=> L-Methionine. 4-Methylthio-2-oxobutanoic acid + L-Glutamate <=> L-Methionine + 2-Oxoglutarate (R07396, EC 2.6.1.57). Catalysed by aromatic-amino-acid transaminase: tyrB.
  Dolichyl phosphate D-mannose + [Protein]-L-serine <=> (Man)1 (Ser/Thr)1. Dolichyl phosphate D-mannose + [Protein]-L-serine <=> Dolichyl phosphate + G13027 (R07620, EC 2.4.1.109). Catalysed by dolichyl-phosphate-mannose-protein mannosyltransferase: PFREUD_17510.
  5-Aminopentanoate <=> 5-Oxopentanoate. 5-Aminopentanoate + 2-Oxoglutarate <=> 5-Oxopentanoate + L-Glutamate (R02274, EC 2.6.1.48). Catalysed by 4-aminobutyrate aminotransferase / (S)-3-amino-2-methylpropionate transaminase / 5-aminovalerate transaminase: gabT.
  5-Oxopentanoate <=> Glutarate. 5-Oxopentanoate + NAD+ + H2O <=> Glutarate + NADH + H+ (R02401, EC 1.2.1.20). Catalysed by succinate-semialdehyde dehydrogenase / glutarate-semialdehyde dehydrogenase: gab.
  Hydroxypyruvate <=> D-Glycerate. D-Glycerate + NAD+ <=> Hydroxypyruvate + NADH + H+ (R01388, EC 1.1.1.26). Catalysed by glyoxylate reductase: gya (PFREUD_16290).
  D-Glycerate <=> 2-Phospho-D-glycerate. D-Glycerate + ATP <=> 2-Phospho-D-glycerate + ADP (R08572, EC 2.7.1.165). Catalysed by glycerate 2-kinase: PFREUD_15870, glxK_garK (PFREUD_16490).
  Malonyl-[acp] methyl ester <=> 3-Ketoglutaryl-[acp] methyl ester. Malonyl-[acp] methyl ester + Malonyl-[acyl-carrier protein] <=> 3-Ketoglutaryl-[acp] methyl ester + CO2 + Acyl-carrier protein (R10115, EC 2.3.1.179). Catalysed by 3-oxoacyl-[acyl-carrier-protein] synthase II: fabF_(fabB).
  3-Ketoglutaryl-[acp] methyl ester <=> 3-Hydroxyglutaryl-[acp] methyl ester. 3-Ketoglutaryl-[acp] methyl ester + NADPH + H+ <=> 3-Hydroxyglutaryl-[acp] methyl ester + NADP+ (R10116, EC 1.1.1.100). Catalysed by 3-oxoacyl-[acyl-carrier protein] reductase: fabG, PFREUD_14880.
  Glutaryl-[acp] methyl ester <=> 3-Ketopimeloyl-[acp] methyl ester. Glutaryl-[acp] methyl ester + Malonyl-[acyl-carrier protein] <=> 3-Ketopimeloyl-[acp] methyl ester + CO2 + Acyl-carrier protein (R10119, EC 2.3.1.179). Catalysed by 3-oxoacyl-[acyl-carrier-protein] synthase II: fabF_(fabB).
  3-Ketopimeloyl-[acp] methyl ester <=> 3-Hydroxypimeloyl-[acp] methyl ester. 3-Ketopimeloyl-[acp] methyl ester + NADPH + H+ <=> 3-Hydroxypimeloyl-[acp] methyl ester + NADP+ (R10120, EC 1.1.1.100). Catalysed by 3-oxoacyl-[acyl-carrier protein] reductase: fabG, PFREUD_14880.
  Guanosine <=> alpha-D-Ribose 1-phosphate. Guanosine + Orthophosphate <=> Guanine + alpha-D-Ribose 1-phosphate (R02147, EC 2.4.2.1). Catalysed by purine-nucleoside/S-methyl-5'-thioadenosine phosphorylase / adenosine deaminase: PFREUD_15460.
  2-Methoxy-6-all-trans-polyprenyl-1,4-benzoquinol <=> 5-Methoxy-2-methyl-3-(all-trans-polyprenyl)benzene-1,4-diol. S-Adenosyl-L-methionine + 2-Methoxy-6-all-trans-polyprenyl-1,4-benzoquinol <=> S-Adenosyl-L-homocysteine + 5-Methoxy-2-methyl-3-(all-trans-polyprenyl)benzene-1,4-diol (R09737, EC 2.1.1.201). Catalysed by demethylmenaquinone methyltransferase / 2-methoxy-6-polyprenyl-1,4-benzoquinol methylase: ubiE.
  UDP-glucose <=> UDP-glucuronate. UDP-glucose + H2O + 2 NAD+ <=> UDP-glucuronate + 2 NADH + 2 H+ (R00286, EC 1.1.1.22). Catalysed by UDPglucose 6-dehydrogenase: udgA_(rkpK) (PFREUD_02540).
  trans-Cinnamate <=> cis-3-(3-Carboxyethenyl)-3,5-cyclohexadiene-1,2-diol. trans-Cinnamate + Oxygen + NADH + H+ <=> cis-3-(3-Carboxyethenyl)-3,5-cyclohexadiene-1,2-diol + NAD+ (R06783, EC 1.14.12.19). Catalysed by 3-phenylpropionate/trans-cinnamate dioxygenase ferredoxin component: PFREUD_14960.
  (Z)-But-2-ene-1,2,3-tricarboxylate <=> (2S,3R)-3-Hydroxybutane-1,2,3-tricarboxylate. (2S,3R)-3-Hydroxybutane-1,2,3-tricarboxylate <=> (Z)-But-2-ene-1,2,3-tricarboxylate + H2O (R04425, EC 4.2.1.99). Catalysed by aconitate hydratase A / 2-methylisocitrate dehydratase: acn.
  L-Leucine <=> 4-Methyl-2-oxopentanoate. L-Leucine + 2-Oxoglutarate <=> 4-Methyl-2-oxopentanoate + L-Glutamate (R01090, EC 2.6.1.42). Catalysed by branched-chain amino acid aminotransferase: ilvE_(bcaT).
  4-Methyl-2-oxopentanoate + Thiamin diphosphate <=> 3-Methyl-1-hydroxybutyl-ThPP + CO2 (R07601, EC 1.2.4.4). Catalysed by 2-oxoisovalerate dehydrogenase E1 component subunit alpha: bkdA1 (PFREUD_02190); 2-oxoisovalerate dehydrogenase E1 component subunit beta: bkdA2 (PFREUD_02200).
  3-Methyl-1-hydroxybutyl-ThPP + Enzyme N6-(lipoyl)lysine <=> [Dihydrolipoyllysine-residue (2-methylpropanoyl)transferase] S-(3-methylbutanoyl)dihydrolipoyllysine + Thiamin diphosphate (R07602, EC 1.2.4.4). Catalysed by 2-oxoisovalerate dehydrogenase E1 component subunit alpha: bkdA1; 2-oxoisovalerate dehydrogenase E1 component subunit beta: bkdA2.
  [Dihydrolipoyllysine-residue (2-methylpropanoyl)transferase] S-(3-methylbutanoyl)dihydrolipoyllysine <=> 3-Methylbutanoyl-CoA + Enzyme N6-(dihydrolipoyl)lysine. 3-Methylbutanoyl-CoA + Enzyme N6-(dihydrolipoyl)lysine <=> CoA + [Dihydrolipoyllysine-residue (2-methylpropanoyl)transferase] S-(3-methylbutanoyl)dihydrolipoyllysine (R04097, EC 2.3.1.168). Catalysed by 2-oxoisovalerate dehydrogenase E2 component (dihydrolipoyl transacylase): bkdB (PFREUD_02210).
  Pyruvate <=> L-Alanine. L-Alanine + 2-Oxoglutarate <=> Pyruvate + L-Glutamate (R00258, EC 2.6.1.2). Catalysed by alanine-synthesizing transaminase: got (PFREUD_14000).
  Anthraniloyl-CoA <=> 2-Methylquinolin-4-ol. Anthraniloyl-CoA + 2 Malonyl-CoA <=> 2-Methylquinolin-4-ol + 3 CO2 + 3 CoA (R12049, EC 2.3.1.-). Catalysed by acyl carrier protein: acpP (PFREUD_09420).
  Indoleglycerol phosphate <=> Indole. Indoleglycerol phosphate <=> Indole + D-Glyceraldehyde 3-phosphate (R02340, EC 4.2.1.20). Catalysed by tryptophan synthase alpha chain: trpA; tryptophan synthase beta chain: trpB; tryptophan synthase beta chain: trpB2.
  2-Dehydropantoate <=> (R)-Pantoate. (R)-Pantoate + NADP+ <=> 2-Dehydropantoate + NADPH + H+ (R02472, EC 1.1.1.169). Catalysed by 2-dehydropantoate 2-reductase: panE1 (PFREUD_01290), ApbA (PFREUD_04940), panE (PFREUD_12810), PFREUD_23080.
  Nitrite <=> Nitric oxide. Nitric oxide + H2O + Ferricytochrome c <=> Nitrite + Ferrocytochrome c + H+ (R00783, EC 1.7.2.1). Catalysed by nitrite reductase (NO-forming): aniA (PFREUD_03790).
  Nitrite <=> Nitric oxide. Nitric oxide + H2O + Oxidized azurin <=> Nitrite + Reduced azurin + H+ (R00785, EC 1.7.2.1). Catalysed by nitrite reductase (NO-forming): aniA.
  Nitric oxide <=> Nitrous oxide. 2 Nitric oxide + 2 Ferrocytochrome c + 2 H+ <=> Nitrous oxide + 2 Ferricytochrome c + H2O (R00294, EC 1.7.2.5). Catalysed by nitric oxide reductase subunit B: norB (PFREUD_00980).
  5,10-Methylenetetrahydrofolate <=> 5-Methyltetrahydrofolate. 5-Methyltetrahydrofolate + NAD+ <=> 5,10-Methylenetetrahydrofolate + NADH + H+ (R07168, EC 1.5.1.54). Catalysed by methylenetetrahydrofolate reductase (NADH): metF (PFREUD_15670).
  2-Oxo-3-hydroxy-4-phosphobutanoate <=> O-Phospho-4-hydroxy-L-threonine. O-Phospho-4-hydroxy-L-threonine + 2-Oxoglutarate <=> 2-Oxo-3-hydroxy-4-phosphobutanoate + L-Glutamate (R05085, EC 2.6.1.52). Catalysed by phosphoserine aminotransferase: serC.
  2-Dehydro-3-deoxy-6-phospho-D-gluconate <=> D-Glyceraldehyde 3-phosphate + Pyruvate (R05605, EC 4.1.2.14). Catalysed by 2-dehydro-3-deoxyphosphogluconate aldolase / (4S)-4-hydroxy-2-oxoglutarate aldolase: eda (PFREUD_04270).
  Adenosine <=> Inosine. Adenosine + H2O <=> Inosine + Ammonia (R01560, EC 3.5.4.4). Catalysed by adenosine deaminase: add (PFREUD_04380); purine-nucleoside/S-methyl-5'-thioadenosine phosphorylase / adenosine deaminase: PFREUD_15460.
  Inosine <=> Hypoxanthine. Inosine + Orthophosphate <=> Hypoxanthine + alpha-D-Ribose 1-phosphate (R01863, EC 2.4.2.1). Catalysed by purine-nucleoside/S-methyl-5'-thioadenosine phosphorylase / adenosine deaminase: PFREUD_15460.
  Thiamin monophosphate <=> Thiamine. Thiamin monophosphate + H2O <=> Thiamine + Orthophosphate (R02135, EC 3.1.3.100). Catalysed by ribosome biogenesis GTPase / thiamine phosphate phosphatase: engC (PFREUD_10170).
  2-trans,6-trans-Farnesal <=> Farnesoic acid. 2-trans,6-trans-Farnesal + NAD+ + H2O <=> Farnesoic acid + NADH + H+ (R08146, EC 1.2.1.3). Catalysed by aldehyde dehydrogenase (NAD+): aldB.
  Dethiobiotin <=> Biotin. Dethiobiotin + Sulfur donor + 2 S-Adenosyl-L-methionine + 2 e- + 2 H+ <=> Biotin + 2 L-Methionine + 2 5'-Deoxyadenosine (R01078, EC 2.8.1.6). Catalysed by biotin synthase: bioB (PFREUD_10010).
  L-Threonine <=> 2-Oxobutanoate. L-Threonine <=> 2-Oxobutanoate + Ammonia (R00996, EC 4.3.1.19). Catalysed by threonine dehydratase: PFREUD_03750.
  S-Ribosyl-L-homocysteine <=> L-Homocysteine. S-Ribosyl-L-homocysteine <=> (S)-4,5-Dihydroxypentane-2,3-dione + L-Homocysteine (R01291, EC 4.4.1.21). Catalysed by S-ribosylhomocysteine lyase: luxS (PFREUD_11050).
